Arginine and proline metabolism in Aneurinibacillus aneurinilyticus ATCC 12856
Subsystem of AGORA 1.03 Aneurinibacillus aneurinilyticus ATCC 12856, a genome-scale metabolic model of Aneurinibacillus aneurinilyticus ATCC 12856. It holds 36 reactions and 58 genes.

- 1-Pyrroline-4-hydroxy-2-carboxylate + Water + proton ⇌ 2,5-Dioxopentanoate + Ammonium in the cytosol. 1-Pyrroline-4-hydroxy-2-carboxylate aminohydrolase (decyclizing), encoded by g.216026.CDS.4703.
- 5-Deoxyadenosine + Water → 5-deoxyribose + Adenine in the cytosol. 5-deoxyadenosine nuclosidase, no gene assigned.
- N-acetyl-L-glutamate(2-) + ATP → N-acetyl-L-gamma-glutamyl phosphate(3-) + ADP in the cytosol. acetylglutamate kinase (EC 2.7.2.8), encoded by g.216026.CDS.5113 or g.216026.CDS.5113.
- N(2)-acetyl-L-ornithine + Carbamoyl phosphate → N-Acetyl-L-citrulline + hydrogenphosphate in the cytosol. N-acetylornithine carbamoyltransferase, encoded by g.216026.CDS.5071.
- N(2)-acetyl-L-ornithine + 2-Oxoglutarate ⇌ 2-acetamido-5-oxopentanoate + L-glutamate(1-) in the cytosol. acetylornithine transaminase (EC 2.6.1.11), encoded by g.216026.CDS.5048.
- ATP + L-glutamate(1-) → ADP + L-Glutamate 5-phosphate in the cytosol. glutamate 5-kinase (EC 2.7.2.11), encoded by g.216026.CDS.3037.
- L-Glutamate 5-phosphate + proton + Nicotinamide adenine dinucleotide phosphate - reduced ⇌ L-Glutamate 5-semialdehyde + Nicotinamide adenine dinucleotide phosphate + hydrogenphosphate in the cytosol. Glutamate-5-semialdehyde dehydrogenase, reversible, encoded by g.216026.CDS.3836.
- S-Adenosyl-L-methionine + proton ⇌ S-Adenosylmethioninamine + carbon dioxide in the cytosol. Adenosylmethionine decarboxylase, encoded by g.216026.CDS.4910 or g.216026.CDS.2202.
- Allophanate + Water + 3 proton → 2 carbon dioxide + 2 Ammonium in the cytosol. allophanate hydrolase (EC 3.5.1.54), encoded by (g.216026.CDS.791 or g.216026.CDS.640 or g.216026.CDS.1991 or g.216026.CDS.2959) and (g.216026.CDS.2799 or g.216026.CDS.1871 or g.216026.CDS.520 or g.216026.CDS.405).
- 4-Guanidinobutanamide + Water → 4-Guanidinobutanoate + Ammonium in the cytosol. amidase (EC 3.5.1.4), encoded by g.216026.CDS.5099 or g.216026.CDS.4530 or g.216026.CDS.1282.
- Water + 2-Phenylacetamide → Ammonium + phenylacetate in the cytosol. amidase (EC 3.5.1.11, 3.5.1.4), encoded by g.216026.CDS.5099 or g.216026.CDS.4530 or g.216026.CDS.1282.
- Acetamide + Water → acetate + Ammonium in the cytosol. amidase (EC 3.5.1.4), encoded by g.216026.CDS.5099 or g.216026.CDS.4530 or g.216026.CDS.1282.
- Acrylamide + Water → acrylate + Ammonium in the cytosol. amidase (EC 3.5.1.4), encoded by g.216026.CDS.1282 or g.216026.CDS.5099 or g.216026.CDS.4530.
- L-argininium(1+) + proton → agmatinium(2+) + carbon dioxide in the cytosol. arginine decarboxylase (EC 4.1.1.19), encoded by g.216026.CDS.2320 or g.216026.CDS.1459.
- agmatinium(2+) + Water → N-Carbamoylputrescine + Ammonium in the cytosol. Agmantine deiminase, encoded by g.216026.CDS.1680.
- Water + 2 proton + N-Carbamoylputrescine → carbon dioxide + Ammonium + Putrescine in the cytosol. N-Carbamoylputrescine amidase, encoded by g.216026.CDS.4117 or g.216026.CDS.4112.
- 2-Oxoglutarate + Putrescine → 4-Aminobutanal + L-glutamate(1-) in the cytosol. Putrescine Transaminase (EC 2.6.1.29, 2.6.1.82), encoded by g.216026.CDS.1736 or g.216026.CDS.5400.
- agmatinium(2+) + Water → Putrescine + Urea in the cytosol. agmatinase (EC 3.5.3.11), encoded by g.216026.CDS.3577.
- 2-Oxoglutarate + erythro-4-hydroxy-L-glutamate(1-) → 4-hydroxy-2-oxoglutarate(2-) + L-glutamate(1-) in the cytosol. L-Erythro-4-Hydroxyglutamate:2-Oxoglutarate Aminotransferase (EC 2.6.1.23), encoded by g.216026.CDS.188 or g.216026.CDS.3740 or g.216026.CDS.4987 or g.216026.CDS.3850 or g.216026.CDS.2604 or g.216026.CDS.5042 or g.216026.CDS.1621 or g.216026.CDS.5173 or g.216026.CDS.4663 or g.216026.CDS.3535 or g.216026.CDS.651 or g.216026.CDS.576 or g.216026.CDS.5056 or g.216026.CDS.5044 or g.216026.CDS.4133 or g.216026.CDS.3717 or g.216026.CDS.981.
- gamma-glutamyl-gamma-butyraldehyde + Water + Nicotinamide adenine dinucleotide phosphate ⇌ gamma-glutamyl-gamma aminobutyric acid + 2 proton + Nicotinamide adenine dinucleotide phosphate - reduced in the cytosol. gamma-glutamyl-gamma aminobutyric acid dehydrogenase (EC 1.2.1.-), encoded by g.216026.CDS.2389.
- gamma-glutamyl-gamma-butyraldehyde + Water + Nicotinamide adenine dinucleotide ⇌ gamma-glutamyl-gamma aminobutyric acid + 2 proton + Nicotinamide adenine dinucleotide - reduced in the cytosol. Gamma-glutamyl-gamma aminobutyric acid dehydrogenase, NAD, encoded by g.216026.CDS.2389.
- 5-Methylthioadenosine + Water → 5-Methylthio-D-ribose + Adenine in the cytosol. methylthioadenosine nucleosidase (EC 3.2.2.16, 3.2.2.9), encoded by g.216026.CDS.5293 and g.216026.CDS.5293.
- 5-Methylthio-D-ribose + ATP → 5-Methylthio-5-deoxy-D-ribose 1-phosphate + ADP + proton in the cytosol. 5-methylthioribose kinase (EC 2.7.1.100), encoded by g.216026.CDS.3286.
- 5-Methylthio-5-deoxy-D-ribose 1-phosphate ⇌ 5-Methylthio-5-deoxy-D-ribulose 1-phosphate in the cytosol. 5-Methylthioribose-1-Phosphate Isomerase (EC 5.3.1.23), encoded by g.216026.CDS.1017.
- 5-Methylthio-5-deoxy-D-ribulose 1-phosphate → 2,3-diketo-5-methylthio-1-phosphopentane + Water in the cytosol. 5-Methylthio-5-Deoxy-D-Ribulose 1-Phosphate Dehydratase (EC 4.2.1.109), encoded by g.216026.CDS.4289.
- Ornithine → Ammonium + L-proline in the cytosol. ornithine cyclodeaminase (EC 4.3.1.12), encoded by g.216026.CDS.727.
- Nicotinamide adenine dinucleotide phosphate + L-proline ⇌ 1-Pyrroline-5-carboxylate + 2 proton + Nicotinamide adenine dinucleotide phosphate - reduced in the cytosol. L-ProlineNADP+ 5-oxidoreductase, encoded by g.216026.CDS.3530 or g.216026.CDS.3874.
- Nicotinamide adenine dinucleotide + L-proline → 1-Pyrroline-5-carboxylate + 2 proton + Nicotinamide adenine dinucleotide - reduced in the cytosol. L-ProlineNAD+ 5-Oxidoreductase (EC 1.5.1.2, 1.5.99.8), encoded by g.216026.CDS.3530.
- Flavin adenine dinucleotide oxidized + L-proline → 1-Pyrroline-5-carboxylate + Flavin adenine dinucleotide reduced + proton in the cytosol. Proline Dehydrogenase (EC 1.5.-.-, 1.5.99.8), encoded by g.216026.CDS.5335 or g.216026.CDS.3557 or g.216026.CDS.3715.
- 2-Oxoglutarate + Ornithine → L-Glutamate 5-semialdehyde + L-glutamate(1-) in the cytosol. ornithine transaminase (EC 2.6.1.13), encoded by g.216026.CDS.3438.
- trans-4-hydroxy-L-proline + Flavin adenine dinucleotide oxidized ⇌ L-1-Pyrroline-3-hydroxy-5-carboxylate + Flavin adenine dinucleotide reduced + proton in the cytosol. Proline dehydrogenase (trans-4-Hydroxy-L-proline), encoded by g.216026.CDS.3715 or g.216026.CDS.3557 or g.216026.CDS.5335.
- Acetyl-CoA + Spermidine → N(1)-acetylspermidinium(2+) + Coenzyme A + proton in the cytosol. Spermidine acetyltransferase (EC 2.3.1.57), encoded by g.216026.CDS.832 or g.216026.CDS.3189.
- Acetyl-CoA + Spermidine → Coenzyme A + proton + N(8)-acetylspermidinium(2+) in the cytosol. Spermidine acetyltransferase (N8) (EC 2.3.1.57, 2.6.1.29), encoded by g.216026.CDS.832 or g.216026.CDS.3189.
- Ornithine + Succinate → Water + N2-Succinyl-L-ornithine in the cytosol. putative succinylornthine synthesis (hypothetical reaction), no gene assigned.
- Carbamoyl phosphate + N2-Succinyl-L-ornithine → hydrogenphosphate + N-succinyl-L-citrulline in the cytosol. N-succinyl-L-ornithine transcarbamylase, no gene assigned.
- Water + N-succinyl-L-citrulline → L-citrulline + proton + Succinate in the cytosol. N-succinyl-L-citrulline desuccinylase (spontaneous), no gene assigned.

Genes: g.216026.CDS.4703, g.216026.CDS.5113, g.216026.CDS.5071, g.216026.CDS.5048, g.216026.CDS.4910, g.216026.CDS.2202, g.216026.CDS.1680, g.216026.CDS.3577, g.216026.CDS.791, g.216026.CDS.640, g.216026.CDS.1991, g.216026.CDS.2959, g.216026.CDS.2799, g.216026.CDS.1871, g.216026.CDS.520, g.216026.CDS.405, g.216026.CDS.5099, g.216026.CDS.4530, g.216026.CDS.1282, g.216026.CDS.2320, g.216026.CDS.1459, g.216026.CDS.188, g.216026.CDS.3740, g.216026.CDS.4987, g.216026.CDS.3850, g.216026.CDS.2604, g.216026.CDS.5042, g.216026.CDS.1621, g.216026.CDS.5173, g.216026.CDS.4663, g.216026.CDS.3535, g.216026.CDS.651, g.216026.CDS.576, g.216026.CDS.5056, g.216026.CDS.5044, g.216026.CDS.4133, g.216026.CDS.3717, g.216026.CDS.981, g.216026.CDS.3836, g.216026.CDS.2389, g.216026.CDS.3037, g.216026.CDS.4289, g.216026.CDS.5293, g.216026.CDS.1017, g.216026.CDS.3286, g.216026.CDS.4117, g.216026.CDS.4112, g.216026.CDS.727, g.216026.CDS.3438, g.216026.CDS.3530, g.216026.CDS.3874, g.216026.CDS.5335, g.216026.CDS.3557, g.216026.CDS.3715, g.216026.CDS.1736, g.216026.CDS.5400, g.216026.CDS.832, g.216026.CDS.3189